Path2Models BMID000000140703: Butirosin and neomycin biosynthesis
Organism: Rhodopseudomonas palustris (strain HaA2)
2 reactions and 5 genes.
The model assigns no subsystems; reactions are grouped by the KEGG pathway of their KEGG reaction, so a group may be only a fragment of its pathway. Arrows are two-way because the pipeline did not curate directions.

1. FMNH2:NADP+ oxidoreductase (MNXR55424_i), EC 1.5.1.-, 1.5.1.29, 1.5.1.38, 1.5.1.39
   2 H(+) + flavin mononucleotide + NADPH ⇌ FMNH2 + NADP(+)  (intracellular)
   Genes: MetaCyc_GHF1_438_MONOMER or MetaCyc_GHF1_2548_MONOMER or MetaCyc_GHF1_2808_MONOMER
   KEGG R05706

2. FMNH2:NAD+ oxidoreductase (MNXR55427_i), EC 1.5.1.-, 1.5.1.29, 1.5.1.39, 1.5.1.41, 1.5.1.42
   2 H(+) + NADH(2-) + flavin mononucleotide ⇌ FMNH2 + NAD(+)  (intracellular)
   Genes: MetaCyc_GHF1_895_MONOMER or MetaCyc_GHF1_4260_MONOMER
   KEGG R05705